Pathway: Biosynthesis of nucleotide sugars - Cupriavidus sp. USMAHM13
KEGG pathway ccup01250
Organism: Cupriavidus sp. USMAHM13 (Prokaryotes > Bacteria > Betaproteobacteria > Cupriavidus)
Projected from a reference pathway through KEGG orthologs, so not all of it need apply to this organism.
Class: Pathway map

UDP-MurNAc biosynthesis, Fru-6P => UDP-MurNAc (module M00995, complete in this genome):
1) D-Fructose 6-phosphate => D-Glucosamine 6-phosphate. L-Glutamine + D-Fructose 6-phosphate <=> L-Glutamate + D-Glucosamine 6-phosphate (R00768, EC 2.6.1.16). Catalysed by glutamine---fructose-6-phosphate transaminase (isomerizing): BKK81_03685, BKK81_30870.
2) D-Glucosamine 6-phosphate => alpha-D-Glucosamine 1-phosphate. alpha-D-Glucosamine 1-phosphate <=> D-Glucosamine 6-phosphate (R02060, EC 5.4.2.10). Catalysed by phosphoglucosamine mutase: BKK81_14175.
3) alpha-D-Glucosamine 1-phosphate => N-Acetyl-alpha-D-glucosamine 1-phosphate. Acetyl-CoA + alpha-D-Glucosamine 1-phosphate <=> CoA + N-Acetyl-alpha-D-glucosamine 1-phosphate (R05332, EC 2.3.1.157). Catalysed by bifunctional UDP-N-acetylglucosamine pyrophosphorylase / glucosamine-1-phosphate N-acetyltransferase: BKK81_03680.
4) N-Acetyl-alpha-D-glucosamine 1-phosphate => UDP-N-acetyl-alpha-D-glucosamine. UTP + N-Acetyl-alpha-D-glucosamine 1-phosphate <=> Diphosphate + UDP-N-acetyl-alpha-D-glucosamine (R00416, EC 2.7.7.23). Catalysed by bifunctional UDP-N-acetylglucosamine pyrophosphorylase / glucosamine-1-phosphate N-acetyltransferase: BKK81_03680.
5) UDP-N-acetyl-alpha-D-glucosamine => UDP-N-acetyl-3-(1-carboxyvinyl)-D-glucosamine. Phosphoenolpyruvate + UDP-N-acetyl-alpha-D-glucosamine <=> UDP-N-acetyl-3-(1-carboxyvinyl)-D-glucosamine + Orthophosphate (R00660, EC 2.5.1.7). Catalysed by UDP-N-acetylglucosamine 1-carboxyvinyltransferase: BKK81_00140, BKK81_08875.
6) UDP-N-acetyl-3-(1-carboxyvinyl)-D-glucosamine => UDP-N-acetylmuramate. UDP-N-acetylmuramate + NAD+ <=> UDP-N-acetyl-3-(1-carboxyvinyl)-D-glucosamine + NADH + H+ (R03191, EC 1.3.1.98). Catalysed by UDP-N-acetylmuramate dehydrogenase: BKK81_16720. Alternatively: UDP-N-acetylmuramate + NADP+ <=> UDP-N-acetyl-3-(1-carboxyvinyl)-D-glucosamine + NADPH + H+ (R03192, EC 1.3.1.98). Catalysed by UDP-N-acetylmuramate dehydrogenase: BKK81_16720.

ADP-LDmanHep biosynthesis, sedoheptulose-7P => ADP-LDmanHep (module M00064, complete in this genome):
1) Sedoheptulose 7-phosphate <=> D-glycero-beta-D-manno-Heptose 7-phosphate (R05645, EC 5.3.1.28). Catalysed by D-sedoheptulose 7-phosphate isomerase: BKK81_00915.
2) D-glycero-beta-D-manno-Heptose 7-phosphate => D-glycero-beta-D-manno-Heptose 1,7-bisphosphate. ATP + D-glycero-beta-D-manno-Heptose 7-phosphate <=> ADP + D-glycero-beta-D-manno-Heptose 1,7-bisphosphate (R05646, EC 2.7.1.167). Catalysed by D-glycero-beta-D-manno-heptose-7-phosphate kinase: BKK81_07105.
3) D-glycero-beta-D-manno-Heptose 1,7-bisphosphate => D-glycero-beta-D-manno-Heptose 1-phosphate. D-glycero-beta-D-manno-Heptose 1,7-bisphosphate + H2O <=> D-glycero-beta-D-manno-Heptose 1-phosphate + Orthophosphate (R05647, EC 3.1.3.82). Catalysed by D-glycero-D-manno-heptose 1,7-bisphosphate phosphatase: BKK81_04965.
4) D-glycero-beta-D-manno-Heptose 1-phosphate => ADP-D-glycero-beta-D-manno-heptose. ATP + D-glycero-beta-D-manno-Heptose 1-phosphate <=> Diphosphate + ADP-D-glycero-beta-D-manno-heptose (R05644, EC 2.7.7.70). Catalysed by D-glycero-beta-D-manno-heptose 1-phosphate adenylyltransferase: BKK81_03060.
5) ADP-D-glycero-beta-D-manno-heptose <=> ADP-L-glycero-beta-D-manno-heptose (R05176, EC 5.1.3.20). Catalysed by ADP-L-glycero-D-manno-heptose 6-epimerase: BKK81_07110.

GDP-D-Rha4N biosynthesis, Fru-6P => GDP-D-Rha4N (module M01006, complete in this genome):
1) D-Fructose 6-phosphate <=> D-Mannose 6-phosphate. D-Mannose 6-phosphate <=> D-Fructose 6-phosphate (R00772, EC 5.3.1.8). Catalysed by mannose-1-phosphate guanylyltransferase / mannose-6-phosphate isomerase: BKK81_06525, BKK81_21700.
2) D-Mannose 6-phosphate <=> D-Mannose 1-phosphate (R01818, EC 5.4.2.8). Catalysed by phosphomannomutase / phosphoglucomutase: BKK81_06250, BKK81_15960.
3) D-Mannose 1-phosphate => GDP-mannose. GTP + D-Mannose 1-phosphate <=> Diphosphate + GDP-mannose (R00885, EC 2.7.7.13). Catalysed by mannose-1-phosphate guanylyltransferase / mannose-6-phosphate isomerase: BKK81_06525, BKK81_21700.
4) GDP-mannose => GDP-4-dehydro-6-deoxy-D-mannose. GDP-mannose <=> GDP-4-dehydro-6-deoxy-D-mannose + H2O (R00888, EC 4.2.1.47). Catalysed by GDPmannose 4,6-dehydratase: BKK81_21620.
5) GDP-4-dehydro-6-deoxy-D-mannose => GDP-4-amino-4,6-dideoxy-alpha-D-mannose. GDP-4-amino-4,6-dideoxy-alpha-D-mannose + 2-Oxoglutarate <=> GDP-4-dehydro-6-deoxy-D-mannose + L-Glutamate (R10460, EC 2.6.1.102). Catalysed by perosamine synthetase: BKK81_24510.

dTDP-L-Rha biosynthesis, Glc-1P => dTDP-L-Rha (module M00793, complete in this genome):
1) D-Glucose 1-phosphate => dTDP-glucose. dTTP + D-Glucose 1-phosphate <=> Diphosphate + dTDP-glucose (R02328, EC 2.7.7.24). Catalysed by glucose-1-phosphate thymidylyltransferase: BKK81_16060.
2) dTDP-glucose => dTDP-4-oxo-6-deoxy-D-glucose. dTDP-glucose <=> dTDP-4-oxo-6-deoxy-D-glucose + H2O (R06513, EC 4.2.1.46). Catalysed by dTDP-glucose 4,6-dehydratase: BKK81_16070.
3) dTDP-4-oxo-6-deoxy-D-glucose <=> dTDP-4-dehydro-beta-L-rhamnose (R06514, EC 5.1.3.13). Catalysed by dTDP-4-dehydrorhamnose 3,5-epimerase: BKK81_16055, BKK81_24465.
4) dTDP-4-dehydro-beta-L-rhamnose => dTDP-L-rhamnose. dTDP-L-rhamnose + NADP+ <=> dTDP-4-dehydro-beta-L-rhamnose + NADPH + H+ (R02777, EC 1.1.1.133). Catalysed by dTDP-4-dehydrorhamnose reductase: BKK81_16065.

UDP-MurNAc biosynthesis, anhMurNAc => UDP-MurNAc (module M00996, complete in this genome):
1) 1,6-Anhydro-N-acetyl-beta-muramate => N-Acetylmuramic acid 6-phosphate. ATP + 1,6-Anhydro-N-acetyl-beta-muramate + H2O <=> ADP + N-Acetylmuramic acid 6-phosphate (R12755, EC 2.7.1.170). Catalysed by anhydro-N-acetylmuramic acid kinase: BKK81_04820.
2) N-Acetylmuramic acid 6-phosphate => N-Acetylmuramate. N-Acetylmuramic acid 6-phosphate + H2O <=> N-Acetylmuramate + Orthophosphate (R11785, EC 3.1.3.105). Catalysed by N-acetyl-D-muramate 6-phosphate phosphatase: BKK81_07020.
3) N-Acetylmuramate => N-Acetylmuramic acid alpha-1-phosphate. N-Acetylmuramate + ATP <=> N-Acetylmuramic acid alpha-1-phosphate + ADP (R11024, EC 2.7.1.221). Catalysed by N-acetylmuramate 1-kinase: BKK81_04920.
4) N-Acetylmuramic acid alpha-1-phosphate => UDP-N-acetylmuramate. N-Acetylmuramic acid alpha-1-phosphate + UTP <=> UDP-N-acetylmuramate + Diphosphate (R11025, EC 2.7.7.99). Catalysed by N-acetyl-alpha-D-muramate 1-phosphate uridylyltransferase: BKK81_04905.

UDP-Glc biosynthesis, Glc => UDP-Glc (module M00549, complete in this genome):
1) alpha-D-Glucose => alpha-D-Glucose 6-phosphate. ATP + alpha-D-Glucose <=> ADP + alpha-D-Glucose 6-phosphate (R01786, EC 2.7.1.2). Catalysed by glucokinase: BKK81_21875.
2) alpha-D-Glucose 6-phosphate => D-Glucose 1-phosphate. D-Glucose 1-phosphate <=> alpha-D-Glucose 6-phosphate (R00959, EC 5.4.2.2). Catalysed by phosphomannomutase / phosphoglucomutase: BKK81_06250, BKK81_15960.
3) D-Glucose 1-phosphate => UDP-glucose. UTP + D-Glucose 1-phosphate <=> Diphosphate + UDP-glucose (R00289, EC 2.7.7.9). Catalysed by UTP--glucose-1-phosphate uridylyltransferase: BKK81_15455.

UDP-ManNAcA biosynthesis, UDP-GlcNAc => UDP-ManNAcA (module M01014, complete in this genome):
1) UDP-N-acetyl-alpha-D-glucosamine <=> UDP-N-acetyl-D-mannosamine (R00420, EC 5.1.3.14). Catalysed by UDP-N-acetylglucosamine 2-epimerase (non-hydrolysing): BKK81_06315, BKK81_16035.
2) UDP-N-acetyl-D-mannosamine => UDP-N-acetyl-D-mannosaminouronate. UDP-N-acetyl-D-mannosamine + 2 NAD+ + H2O <=> UDP-N-acetyl-D-mannosaminouronate + 2 NADH + 2 H+ (R03317, EC 1.1.1.336). Catalysed by UDP-N-acetyl-D-mannosaminuronic acid dehydrogenase: BKK81_06320.

CDP-Abe biosynthesis, Glc-1P => CDP-Abe (module M01030, partly present):
1) D-Glucose 1-phosphate => CDP-glucose. CTP + D-Glucose 1-phosphate <=> Diphosphate + CDP-glucose (R00956, EC 2.7.7.33). Catalysed by glucose-1-phosphate cytidylyltransferase: BKK81_24455.
2) CDP-glucose => CDP-4-dehydro-6-deoxy-D-glucose. CDP-glucose <=> CDP-4-dehydro-6-deoxy-D-glucose + H2O (R02426, EC 4.2.1.45). Catalysed by CDP-glucose 4,6-dehydratase: BKK81_24460.
3) CDP-4-dehydro-6-deoxy-D-glucose => CDP-4-dehydro-3,6-dideoxy-D-glucose. CDP-4-dehydro-3,6-dideoxy-D-glucose + NAD+ + H2O <=> CDP-4-dehydro-6-deoxy-D-glucose + NADH + H+ (R03391, EC 1.17.1.1). Catalysed by CDP-4-dehydro-6-deoxyglucose reductase, E3: BKK81_16525, BKK81_23770, BKK81_30740, BKK81_31325, BKK81_32010. Alternatively: CDP-4-dehydro-3,6-dideoxy-D-glucose + NADP+ + H2O <=> CDP-4-dehydro-6-deoxy-D-glucose + NADPH + H+ (R03392, EC 1.17.1.1). Catalysed by CDP-4-dehydro-6-deoxyglucose reductase, E3: BKK81_16525, BKK81_23770, BKK81_30740, BKK81_31325, BKK81_32010.
4) CDP-4-dehydro-3,6-dideoxy-D-glucose => CDP-abequose. Reaction R08711. No gene is listed for this step.

CMP-KDO biosynthesis, ribulose-5P => CMP-KDO (module M00063, partly present):
1) D-Ribulose 5-phosphate => D-Arabinose 5-phosphate. D-Arabinose 5-phosphate <=> D-Ribulose 5-phosphate (R01530, EC 5.3.1.13). Catalysed by arabinose-5-phosphate isomerase: BKK81_04330.
2) D-Arabinose 5-phosphate => 3-Deoxy-D-manno-octulosonate 8-phosphate. 3-Deoxy-D-manno-octulosonate 8-phosphate + Orthophosphate <=> Phosphoenolpyruvate + D-Arabinose 5-phosphate + H2O (R03254, EC 2.5.1.55). Catalysed by 2-dehydro-3-deoxyphosphooctonate aldolase (KDO 8-P synthase): BKK81_08750.
3) 3-Deoxy-D-manno-octulosonate 8-phosphate => 3-Deoxy-D-manno-octulosonate. Reaction R03350. No gene is listed for this step.
4) 3-Deoxy-D-manno-octulosonate => CMP-3-deoxy-D-manno-octulosonate. CTP + 3-Deoxy-D-manno-octulosonate <=> Diphosphate + CMP-3-deoxy-D-manno-octulosonate (R03351, EC 2.7.7.38). Catalysed by 3-deoxy-manno-octulosonate cytidylyltransferase (CMP-KDO synthetase): BKK81_05685.

GDP-DDmanHep biosynthesis, sedoheptulose-7P => GDP-DDmanHep (module M01028, partly present):
1) Sedoheptulose 7-phosphate <=> D-glycero-alpha-D-manno-Heptose 7-phosphate (R09769, EC 5.3.1.28). Catalysed by D-sedoheptulose 7-phosphate isomerase: BKK81_00915.
2) D-glycero-alpha-D-manno-Heptose 7-phosphate => D-glycero-alpha-D-manno-Heptose 1,7-bisphosphate. Reaction R09770. No gene is listed for this step.
3) D-glycero-alpha-D-manno-Heptose 1,7-bisphosphate => D-glycero-alpha-D-manno-Heptose 1-phosphate. D-glycero-alpha-D-manno-Heptose 1,7-bisphosphate + H2O <=> D-glycero-alpha-D-manno-Heptose 1-phosphate + Orthophosphate (R09771, EC 3.1.3.83). Catalysed by D-glycero-D-manno-heptose 1,7-bisphosphate phosphatase: BKK81_04965.
4) D-glycero-alpha-D-manno-Heptose 1-phosphate => GDP-D-glycero-alpha-D-manno-heptose. Reaction R09772. No gene is listed for this step.

Further reactions:
* UDP-glucose => UDP-glucuronate. UDP-glucose + H2O + 2 NAD+ <=> UDP-glucuronate + 2 NADH + 2 H+ (R00286, EC 1.1.1.22). Catalysed by UDPglucose 6-dehydrogenase: BKK81_07100.
* GDP-4-dehydro-6-deoxy-D-mannose => GDP-L-fucose. GDP-L-fucose + NADP+ <=> GDP-4-dehydro-6-deoxy-D-mannose + NADPH + H+ (R05692, EC 1.1.1.271). Catalysed by GDP-L-fucose synthase: BKK81_21625.
* UDP-glucose <=> UDP-alpha-D-galactose (R00291, EC 5.1.3.2). Catalysed by UDP-glucose 4-epimerase: BKK81_20760.
* alpha-D-Glucose 6-phosphate <=> D-Fructose 6-phosphate (R13199, EC 5.3.1.9). Catalysed by glucose-6-phosphate isomerase: BKK81_11375, BKK81_25310.
* N-Acetyl-D-glucosamine => N-Acetyl-alpha-D-glucosamine 1-phosphate. N-Acetyl-D-glucosamine + ATP <=> N-Acetyl-alpha-D-glucosamine 1-phosphate + ADP (R08968, EC 2.7.1.162, 2.7.1.-). Catalysed by N-acetylmuramate 1-kinase: BKK81_04920.
* D-Fructose => D-Fructose 6-phosphate. ATP + D-Fructose <=> ADP + D-Fructose 6-phosphate (R00760, EC 2.7.1.4). Catalysed by fructokinase: BKK81_25315.

Modules complete in this genome:
* ADP-LDmanHep biosynthesis, sedoheptulose-7P => ADP-LDmanHep (M00064)
* UDP-Glc biosynthesis, Glc => UDP-Glc (M00549)
* dTDP-L-Rha biosynthesis, Glc-1P => dTDP-L-Rha (M00793)
* UDP-GlcNAc biosynthesis, prokaryotes, Fru-6P => UDP-GlcNAc (M00909)
* UDP-MurNAc biosynthesis, Fru-6P => UDP-MurNAc (M00995)
* GDP-L-Fuc biosynthesis, GDP-Man => GDP-L-Fuc (M01016)
* GDP-D-Rha4N biosynthesis, Fru-6P => GDP-D-Rha4N (M01006)
* UDP-ManNAcA biosynthesis, UDP-GlcNAc => UDP-ManNAcA (M01014)
* UDP-MurNAc biosynthesis, anhMurNAc => UDP-MurNAc (M00996)
* GDP-Man biosynthesis, Fru-6P => GDP-Man (M01000)
